# Biosynthesis of secondary metabolites - Cryptococcus deneoformans JEC21 (part 1 of 3)
KEGG pathway cne01110
Organism: Cryptococcus deneoformans JEC21 (Eukaryotes > Fungi > Basidiomycetes > Tremellomycetes)
Genes are placed on KEGG's reference pathway by orthology. The organism may not use every step.
Class: Pathway map

Ergocalciferol biosynthesis, FPP => ergosterol/ergocalciferol (module M00102, complete in this genome):
1. trans,trans-Farnesyl diphosphate <=> Presqualene diphosphate. 2 trans,trans-Farnesyl diphosphate <=> Diphosphate + Presqualene diphosphate (R00702, EC 2.5.1.21). Catalysed by farnesyl-diphosphate farnesyltransferase: CNC05660.
2. Presqualene diphosphate <=> Squalene. Presqualene diphosphate + NADPH + H+ <=> Diphosphate + Squalene + NADP+ (R02872, EC 2.5.1.21). Catalysed by farnesyl-diphosphate farnesyltransferase: CNC05660.
3. Squalene <=> (S)-2,3-Epoxysqualene. Squalene + Oxygen + [Reduced NADPH---hemoprotein reductase] <=> (S)-2,3-Epoxysqualene + [Oxidized NADPH---hemoprotein reductase] + H2O (R02874, EC 1.14.14.17). Catalysed by squalene monooxygenase: CND06110.
4. (S)-2,3-Epoxysqualene <=> Lanosterol (R03199, EC 5.4.99.7). Catalysed by lanosterol synthase: CND02520.
5. Lanosterol <=> 4,4-Dimethyl-5alpha-cholesta-8,14,24-trien-3beta-ol. Lanosterol + 3 [Reduced NADPH---hemoprotein reductase] + 3 Oxygen <=> 4,4-Dimethyl-5alpha-cholesta-8,14,24-trien-3beta-ol + Formate + 3 [Oxidized NADPH---hemoprotein reductase] + 4 H2O (R05640, EC 1.14.14.154). Catalysed by sterol 14alpha-demethylase: CNA00300.
6. 4,4-Dimethyl-5alpha-cholesta-8,14,24-trien-3beta-ol <=> 14-Demethyllanosterol. 14-Demethyllanosterol + NADP+ <=> 4,4-Dimethyl-5alpha-cholesta-8,14,24-trien-3beta-ol + NADPH + H+ (R05639, EC 1.3.1.70). Catalysed by Delta14-sterol reductase: CNA01070.
7. 14-Demethyllanosterol <=> 4alpha-Methylzymosterol-4-carboxylate. 14-Demethyllanosterol + 6 Ferrocytochrome b5 + 3 Oxygen + 6 H+ <=> 4alpha-Methylzymosterol-4-carboxylate + 6 Ferricytochrome b5 + 4 H2O (R07509, EC 1.14.18.9). Catalysed by methylsterol monooxygenase: CNC02410.
8. 4alpha-Methylzymosterol-4-carboxylate <=> 3-Keto-4-methylzymosterol. 4alpha-Methylzymosterol-4-carboxylate + NADP+ <=> 3-Keto-4-methylzymosterol + NADPH + H+ + CO2 (R07494, EC 1.1.1.170). Catalysed by sterol-4alpha-carboxylate 3-dehydrogenase (decarboxylating): CNJ00460.
9. 3-Keto-4-methylzymosterol <=> 4alpha-Methylzymosterol. 3-Keto-4-methylzymosterol + NADPH + H+ <=> 4alpha-Methylzymosterol + NADP+ (R07495, EC 1.1.1.270). Catalysed by 3-keto steroid reductase: CND03020.
10. 4alpha-Methylzymosterol <=> 4alpha-Carboxy-5alpha-cholesta-8,24-dien-3beta-ol. 4alpha-Methylzymosterol + 6 Ferrocytochrome b5 + 3 Oxygen + 6 H+ <=> 4alpha-Carboxy-5alpha-cholesta-8,24-dien-3beta-ol + 6 Ferricytochrome b5 + 4 H2O (R12403, EC 1.14.18.9). Catalysed by methylsterol monooxygenase: CNC02410.
11. 4alpha-Carboxy-5alpha-cholesta-8,24-dien-3beta-ol <=> Zymosterone. 4alpha-Carboxy-5alpha-cholesta-8,24-dien-3beta-ol + NADP+ <=> Zymosterone + NADPH + H+ + CO2 (R12404, EC 1.1.1.170). Catalysed by sterol-4alpha-carboxylate 3-dehydrogenase (decarboxylating): CNJ00460.
12. Zymosterone <=> Zymosterol. Zymosterone + NADPH + H+ <=> Zymosterol + NADP+ (R12405, EC 1.1.1.270). Catalysed by 3-keto steroid reductase: CND03020.
13. Zymosterol <=> Fecosterol. S-Adenosyl-L-methionine + Zymosterol <=> S-Adenosyl-L-homocysteine + Fecosterol (R04427, EC 2.1.1.41). Catalysed by sterol 24-C-methyltransferase: CNB03100.
14. Fecosterol <=> Episterol (R07497). Catalysed by C-8 sterol isomerase: CNA08290.
15. Episterol <=> 5-Dehydroepisterol. Episterol + 2 Ferrocytochrome b5 + Oxygen + 2 H+ <=> 5-Dehydroepisterol + 2 Ferricytochrome b5 + 2 H2O (R07491, EC 1.14.19.20). Catalysed by Delta7-sterol 5-desaturase: CNA05010.
16. 5-Dehydroepisterol <=> Ergosta-5,7,22,24(28)-tetraen-3beta-ol. 5-Dehydroepisterol + NADPH + H+ + Oxygen <=> Ergosta-5,7,22,24(28)-tetraen-3beta-ol + NADP+ + 2 H2O (R07506, EC 1.14.19.41). Catalysed by sterol 22-desaturase: CNF03720.
17. Ergosta-5,7,22,24(28)-tetraen-3beta-ol <=> Ergosterol. Ergosterol + NADP+ <=> Ergosta-5,7,22,24(28)-tetraen-3beta-ol + NADPH + H+ (R05641, EC 1.3.1.71). Catalysed by Delta24(24(1))-sterol reductase: CNC04470.
18. Ergosterol => Vitamin D2. Ergosterol + hn <=> Vitamin D2 (R03677). Non-enzymatic.

Valine/isoleucine biosynthesis, pyruvate => valine / 2-oxobutanoate => isoleucine (module M00019, complete in this genome):
1. Pyruvate <=> (S)-2-Acetolactate. (S)-2-Acetolactate + CO2 <=> 2 Pyruvate (R00226, EC 2.2.1.6). Catalysed by acetolactate synthase I/II/III large subunit: CNA02570; acetolactate synthase I/III small subunit: CNN01460.
2. (S)-2-Acetolactate <=> 3-Hydroxy-3-methyl-2-oxobutanoic acid (R05071, EC 1.1.1.86). Catalysed by ketol-acid reductoisomerase: CNF02480.
3. 3-Hydroxy-3-methyl-2-oxobutanoic acid <=> (R)-2,3-Dihydroxy-3-methylbutanoate. (R)-2,3-Dihydroxy-3-methylbutanoate + NADP+ <=> 3-Hydroxy-3-methyl-2-oxobutanoic acid + NADPH + H+ (R04440, EC 1.1.1.86). Catalysed by ketol-acid reductoisomerase: CNF02480.
- Alternative to steps 2-3: (S)-2-Acetolactate => (R)-2,3-Dihydroxy-3-methylbutanoate. (R)-2,3-Dihydroxy-3-methylbutanoate + NADP+ <=> (S)-2-Acetolactate + NADPH + H+ (R04439, EC 1.1.1.86). Catalysed by ketol-acid reductoisomerase: CNF02480.
4. (R)-2,3-Dihydroxy-3-methylbutanoate <=> 3-Methyl-2-oxobutanoic acid. (R)-2,3-Dihydroxy-3-methylbutanoate <=> 3-Methyl-2-oxobutanoic acid + H2O (R04441, EC 4.2.1.9). Catalysed by dihydroxy-acid dehydratase: CNH01530.
5. 3-Methyl-2-oxobutanoic acid <=> L-Valine. L-Valine + 2-Oxoglutarate <=> 3-Methyl-2-oxobutanoic acid + L-Glutamate (R01214, EC 2.6.1.42). Catalysed by branched-chain amino acid aminotransferase: CNH03010, CNN00980.
6. New starting compound: 2-Oxobutanoate <=> (S)-2-Aceto-2-hydroxybutanoate. Pyruvate + 2-Oxobutanoate <=> (S)-2-Aceto-2-hydroxybutanoate + CO2 (R08648, EC 2.2.1.6). Catalysed by acetolactate synthase I/II/III large subunit: CNA02570; acetolactate synthase I/III small subunit: CNN01460.
7. (S)-2-Aceto-2-hydroxybutanoate <=> (R)-3-Hydroxy-3-methyl-2-oxopentanoate (R05069, EC 1.1.1.86). Catalysed by ketol-acid reductoisomerase: CNF02480.
8. (R)-3-Hydroxy-3-methyl-2-oxopentanoate <=> (R)-2,3-Dihydroxy-3-methylpentanoate. (R)-2,3-Dihydroxy-3-methylpentanoate + NADP+ <=> (R)-3-Hydroxy-3-methyl-2-oxopentanoate + NADPH + H+ (R05068, EC 1.1.1.86). Catalysed by ketol-acid reductoisomerase: CNF02480.
9. (R)-2,3-Dihydroxy-3-methylpentanoate <=> (S)-3-Methyl-2-oxopentanoic acid. (R)-2,3-Dihydroxy-3-methylpentanoate <=> (S)-3-Methyl-2-oxopentanoic acid + H2O (R05070, EC 4.2.1.9). Catalysed by dihydroxy-acid dehydratase: CNH01530.
10. (S)-3-Methyl-2-oxopentanoic acid <=> L-Isoleucine. L-Isoleucine + 2-Oxoglutarate <=> (S)-3-Methyl-2-oxopentanoic acid + L-Glutamate (R02199, EC 2.6.1.42). Catalysed by branched-chain amino acid aminotransferase: CNH03010, CNN00980.

Histidine biosynthesis, PRPP => histidine (module M00026, complete in this genome):
1. 5-Phospho-alpha-D-ribose 1-diphosphate <=> 1-(5-Phospho-D-ribosyl)-ATP. 1-(5-Phospho-D-ribosyl)-ATP + Diphosphate <=> ATP + 5-Phospho-alpha-D-ribose 1-diphosphate (R01071, EC 2.4.2.17). Catalysed by ATP phosphoribosyltransferase: CND01510.
2. 1-(5-Phospho-D-ribosyl)-ATP <=> Phosphoribosyl-AMP. 1-(5-Phospho-D-ribosyl)-ATP + H2O <=> Phosphoribosyl-AMP + Diphosphate (R04035, EC 3.6.1.31). Catalysed by phosphoribosyl-ATP pyrophosphohydrolase / phosphoribosyl-AMP cyclohydrolase / histidinol dehydrogenase: CND06120.
3. Phosphoribosyl-AMP <=> 5-(5-Phospho-D-ribosylaminoformimino)-1-(5-phosphoribosyl)-imidazole-4-carboxamide. Phosphoribosyl-AMP + H2O <=> 5-(5-Phospho-D-ribosylaminoformimino)-1-(5-phosphoribosyl)-imidazole-4-carboxamide (R04037, EC 3.5.4.19). Catalysed by phosphoribosyl-ATP pyrophosphohydrolase / phosphoribosyl-AMP cyclohydrolase / histidinol dehydrogenase: CND06120.
4. 5-(5-Phospho-D-ribosylaminoformimino)-1-(5-phosphoribosyl)-imidazole-4-carboxamide <=> N-(5'-Phospho-D-1'-ribulosylformimino)-5-amino-1-(5''-phospho-D-ribosyl)-4-imidazolecarboxamide (R04640, EC 5.3.1.16). Catalysed by phosphoribosylformimino-5-aminoimidazole carboxamide ribotide isomerase: CNB01460.
5. N-(5'-Phospho-D-1'-ribulosylformimino)-5-amino-1-(5''-phospho-D-ribosyl)-4-imidazolecarboxamide <=> D-erythro-1-(Imidazol-4-yl)glycerol 3-phosphate. N-(5'-Phospho-D-1'-ribulosylformimino)-5-amino-1-(5''-phospho-D-ribosyl)-4-imidazolecarboxamide + L-Glutamine <=> D-erythro-1-(Imidazol-4-yl)glycerol 3-phosphate + 1-(5'-Phosphoribosyl)-5-amino-4-imidazolecarboxamide + L-Glutamate (R04558, EC 4.3.2.10). Catalysed by imidazole glycerol-phosphate synthase: CNA07220.
6. D-erythro-1-(Imidazol-4-yl)glycerol 3-phosphate <=> 3-(Imidazol-4-yl)-2-oxopropyl phosphate. D-erythro-1-(Imidazol-4-yl)glycerol 3-phosphate <=> 3-(Imidazol-4-yl)-2-oxopropyl phosphate + H2O (R03457, EC 4.2.1.19). Catalysed by imidazoleglycerol-phosphate dehydratase: CNH01620.
7. 3-(Imidazol-4-yl)-2-oxopropyl phosphate <=> L-Histidinol phosphate. L-Histidinol phosphate + 2-Oxoglutarate <=> 3-(Imidazol-4-yl)-2-oxopropyl phosphate + L-Glutamate (R03243, EC 2.6.1.9). Catalysed by histidinol-phosphate aminotransferase: CNB03030.
8. L-Histidinol phosphate <=> L-Histidinol. L-Histidinol phosphate + H2O <=> L-Histidinol + Orthophosphate (R03013, EC 3.1.3.15). Catalysed by histidinol-phosphatase (PHP family): CNC04790.
9. L-Histidinol <=> L-Histidinal. L-Histidinol + NAD+ <=> L-Histidinal + NADH + H+ (R03012, EC 1.1.1.23). Catalysed by phosphoribosyl-ATP pyrophosphohydrolase / phosphoribosyl-AMP cyclohydrolase / histidinol dehydrogenase: CND06120.
10. L-Histidinal <=> L-Histidine. L-Histidinal + H2O + NAD+ <=> L-Histidine + NADH + H+ (R01163, EC 1.1.1.23). Catalysed by phosphoribosyl-ATP pyrophosphohydrolase / phosphoribosyl-AMP cyclohydrolase / histidinol dehydrogenase: CND06120.

Heme biosynthesis, animals and fungi, glycine => heme (module M00868, complete in this genome):
1. Glycine <=> 5-Aminolevulinate. Succinyl-CoA + Glycine <=> 5-Aminolevulinate + CoA + CO2 (R00830, EC 2.3.1.37). Catalysed by 5-aminolevulinate synthase: CNB04260.
2. 5-Aminolevulinate <=> Porphobilinogen. 2 5-Aminolevulinate <=> Porphobilinogen + 2 H2O (R00036, EC 4.2.1.24). Catalysed by porphobilinogen synthase: CNA03580.
3. Porphobilinogen <=> Hydroxymethylbilane. 4 Porphobilinogen + H2O <=> Hydroxymethylbilane + 4 Ammonia (R00084, EC 2.5.1.61). Catalysed by hydroxymethylbilane synthase: CNC02250.
4. Hydroxymethylbilane <=> Uroporphyrinogen III. Hydroxymethylbilane <=> Uroporphyrinogen III + H2O (R03165, EC 4.2.1.75). Catalysed by uroporphyrinogen-III synthase: CNK02510.
5. Uroporphyrinogen III <=> Coproporphyrinogen III. Uroporphyrinogen III <=> Coproporphyrinogen III + 4 CO2 (R03197, EC 4.1.1.37). Catalysed by uroporphyrinogen decarboxylase: CNB00030.
6. Coproporphyrinogen III <=> Protoporphyrinogen IX. Coproporphyrinogen III + Oxygen <=> Protoporphyrinogen IX + 2 CO2 + 2 H2O (R03220, EC 1.3.3.3). Catalysed by coproporphyrinogen III oxidase: CNE00980.
7. Protoporphyrinogen IX <=> Protoporphyrin. Protoporphyrinogen IX + 3 Oxygen <=> Protoporphyrin + 3 Hydrogen peroxide (R03222, EC 1.3.3.4). Catalysed by protoporphyrinogen/coproporphyrinogen III oxidase: CNG03820.
8. Protoporphyrin <=> Heme. Protoporphyrin + Fe2+ <=> Heme + 2 H+ (R00310, EC 4.98.1.1). Catalysed by protoporphyrin/coproporphyrin ferrochelatase: CNF01700.

Shikimate pathway, phosphoenolpyruvate + erythrose-4P => chorismate (module M00022, complete in this genome):
1. Phosphoenolpyruvate + D-Erythrose 4-phosphate <=> 2-Dehydro-3-deoxy-D-arabino-heptonate 7-phosphate. Phosphoenolpyruvate + D-Erythrose 4-phosphate + H2O <=> 2-Dehydro-3-deoxy-D-arabino-heptonate 7-phosphate + Orthophosphate (R01826, EC 2.5.1.54). Catalysed by 3-deoxy-7-phosphoheptulonate synthase: CNC04150, CND05120, CNL06640.
2. 2-Dehydro-3-deoxy-D-arabino-heptonate 7-phosphate <=> 3-Dehydroquinate. 2-Dehydro-3-deoxy-D-arabino-heptonate 7-phosphate <=> 3-Dehydroquinate + Orthophosphate (R03083, EC 4.2.3.4). Catalysed by pentafunctional AROM polypeptide: CNB01990.
3. 3-Dehydroquinate <=> 3-Dehydroshikimate. 3-Dehydroquinate <=> 3-Dehydroshikimate + H2O (R03084, EC 4.2.1.10). Catalysed by pentafunctional AROM polypeptide: CNB01990.
4. 3-Dehydroshikimate <=> Shikimate. Shikimate + NADP+ <=> 3-Dehydroshikimate + NADPH + H+ (R02413, EC 1.1.1.25). Catalysed by pentafunctional AROM polypeptide: CNB01990.
5. Shikimate <=> Shikimate 3-phosphate. ATP + Shikimate <=> ADP + Shikimate 3-phosphate (R02412, EC 2.7.1.71). Catalysed by pentafunctional AROM polypeptide: CNB01990.
6. Shikimate 3-phosphate <=> 5-O-(1-Carboxyvinyl)-3-phosphoshikimate. Phosphoenolpyruvate + Shikimate 3-phosphate <=> Orthophosphate + 5-O-(1-Carboxyvinyl)-3-phosphoshikimate (R03460, EC 2.5.1.19). Catalysed by pentafunctional AROM polypeptide: CNB01990.
7. 5-O-(1-Carboxyvinyl)-3-phosphoshikimate <=> Chorismate. 5-O-(1-Carboxyvinyl)-3-phosphoshikimate <=> Chorismate + Orthophosphate (R01714, EC 4.2.3.5). Catalysed by chorismate synthase: CNH02650.

Tryptophan biosynthesis, chorismate => tryptophan (module M00023, complete in this genome):
1. Chorismate <=> Anthranilate. Chorismate + Ammonia <=> Anthranilate + Pyruvate + H2O (R00985, EC 4.1.3.27). Catalysed by anthranilate synthase component I: CNF03410; anthranilate synthase / indole-3-glycerol phosphate synthase / phosphoribosylanthranilate isomerase: CNI00560. Alternatively: Chorismate + L-Glutamine <=> Anthranilate + Pyruvate + L-Glutamate (R00986, EC 4.1.3.27). Catalysed by anthranilate synthase component I: CNF03410; anthranilate synthase / indole-3-glycerol phosphate synthase / phosphoribosylanthranilate isomerase: CNI00560.
2. Anthranilate <=> N-(5-Phospho-D-ribosyl)anthranilate. N-(5-Phospho-D-ribosyl)anthranilate + Diphosphate <=> Anthranilate + 5-Phospho-alpha-D-ribose 1-diphosphate (R01073, EC 2.4.2.18). Catalysed by anthranilate phosphoribosyltransferase: CNA07880.
3. N-(5-Phospho-D-ribosyl)anthranilate <=> 1-(2-Carboxyphenylamino)-1-deoxy-D-ribulose 5-phosphate (R03509, EC 5.3.1.24). Catalysed by anthranilate synthase / indole-3-glycerol phosphate synthase / phosphoribosylanthranilate isomerase: CNI00560.
4. 1-(2-Carboxyphenylamino)-1-deoxy-D-ribulose 5-phosphate <=> Indoleglycerol phosphate. 1-(2-Carboxyphenylamino)-1-deoxy-D-ribulose 5-phosphate <=> Indoleglycerol phosphate + CO2 + H2O (R03508, EC 4.1.1.48). Catalysed by anthranilate synthase / indole-3-glycerol phosphate synthase / phosphoribosylanthranilate isomerase: CNI00560.
5. Indoleglycerol phosphate <=> L-Tryptophan. L-Serine + Indoleglycerol phosphate <=> L-Tryptophan + D-Glyceraldehyde 3-phosphate + H2O (R02722, EC 4.2.1.20). Catalysed by tryptophan synthase: CNA06290.

Glyoxylate cycle (module M00012, complete in this genome):
1. Acetyl-CoA + Oxaloacetate <=> Citrate. Citrate + CoA <=> Acetyl-CoA + H2O + Oxaloacetate (R00351, EC 2.3.3.1). Catalysed by citrate synthase: CNA00510.
2. Citrate <=> cis-Aconitate. Citrate <=> cis-Aconitate + H2O (R01325, EC 4.2.1.3). Catalysed by aconitate hydratase: CND02620, CNG01590.
3. cis-Aconitate <=> Isocitrate. Isocitrate <=> cis-Aconitate + H2O (R01900, EC 4.2.1.3). Catalysed by aconitate hydratase: CND02620, CNG01590.
4. Isocitrate <=> Glyoxylate. Isocitrate <=> Succinate + Glyoxylate (R00479, EC 4.1.3.1). Catalysed by isocitrate/methylisocitrate lyase: CNH03280.
5. Acetyl-CoA + Glyoxylate <=> (S)-Malate. (S)-Malate + CoA <=> Acetyl-CoA + H2O + Glyoxylate (R00472, EC 2.3.3.9). Catalysed by malate synthase: CNH02910.
6. (S)-Malate <=> Oxaloacetate. (S)-Malate + NAD+ <=> Oxaloacetate + NADH + H+ (R00342, EC 1.1.1.37). Catalysed by malate dehydrogenase: CNG03100, CNG03490.

Threonine biosynthesis, aspartate => homoserine => threonine (module M00018, complete in this genome):
1. L-Aspartate <=> 4-Phospho-L-aspartate. ATP + L-Aspartate <=> ADP + 4-Phospho-L-aspartate (R00480, EC 2.7.2.4). Catalysed by aspartate kinase: CNI02030.
2. 4-Phospho-L-aspartate <=> L-Aspartate 4-semialdehyde. L-Aspartate 4-semialdehyde + Orthophosphate + NADP+ <=> 4-Phospho-L-aspartate + NADPH + H+ (R02291, EC 1.2.1.11). Catalysed by aspartate-semialdehyde dehydrogenase: CNA02450.
3. L-Aspartate 4-semialdehyde <=> L-Homoserine. L-Homoserine + NAD+ <=> L-Aspartate 4-semialdehyde + NADH + H+ (R01773, EC 1.1.1.3). Catalysed by homoserine dehydrogenase: CNJ02040. Alternatively: L-Homoserine + NADP+ <=> L-Aspartate 4-semialdehyde + NADPH + H+ (R01775, EC 1.1.1.3). Catalysed by homoserine dehydrogenase: CNJ02040.
4. L-Homoserine <=> O-Phospho-L-homoserine. ATP + L-Homoserine <=> ADP + O-Phospho-L-homoserine (R01771, EC 2.7.1.39). Catalysed by homoserine kinase: CNI02930.
5. O-Phospho-L-homoserine <=> L-Threonine. O-Phospho-L-homoserine + H2O <=> L-Threonine + Orthophosphate (R01466, EC 4.2.3.1). Catalysed by threonine synthase: CNB01150.

Leucine biosynthesis, 2-oxoisovalerate => 2-oxoisocaproate (module M00432, complete in this genome):
1. 3-Methyl-2-oxobutanoic acid + Acetyl-CoA <=> alpha-Isopropylmalate. alpha-Isopropylmalate + CoA <=> Acetyl-CoA + 3-Methyl-2-oxobutanoic acid + H2O (R01213, EC 2.3.3.13). Catalysed by 2-isopropylmalate synthase: CNH01520.
2. alpha-Isopropylmalate <=> (2R,3S)-3-Isopropylmalate. alpha-Isopropylmalate <=> 2-Isopropylmaleate + H2O (R03968, EC 4.2.1.33). Catalysed by 3-isopropylmalate dehydratase: CNA02270. Then: (2R,3S)-3-Isopropylmalate <=> 2-Isopropylmaleate + H2O (R04001, EC 4.2.1.33). Catalysed by 3-isopropylmalate dehydratase: CNA02270.
3. (2R,3S)-3-Isopropylmalate => 4-Methyl-2-oxopentanoate. (2R,3S)-3-Isopropylmalate + NAD+ <=> (2S)-2-Isopropyl-3-oxosuccinate + NADH + H+ (R04426, EC 1.1.1.85). Catalysed by 3-isopropylmalate dehydrogenase: CNA04310. Then: 4-Methyl-2-oxopentanoate + CO2 <=> (2S)-2-Isopropyl-3-oxosuccinate (R01652). Non-enzymatic.

C10-C20 isoprenoid biosynthesis, non-plant eukaryotes (module M00367, complete in this genome):
1. Dimethylallyl diphosphate + Isopentenyl diphosphate <=> Geranyl diphosphate. Dimethylallyl diphosphate + Isopentenyl diphosphate <=> Diphosphate + Geranyl diphosphate (R01658, EC 2.5.1.1). Catalysed by farnesyl diphosphate synthase: CNE04510; geranylgeranyl diphosphate synthase, type III: CNI00090.
2. Geranyl diphosphate + Isopentenyl diphosphate <=> trans,trans-Farnesyl diphosphate. Geranyl diphosphate + Isopentenyl diphosphate <=> Diphosphate + trans,trans-Farnesyl diphosphate (R02003, EC 2.5.1.10). Catalysed by farnesyl diphosphate synthase: CNE04510; geranylgeranyl diphosphate synthase, type III: CNI00090.
3. trans,trans-Farnesyl diphosphate + Isopentenyl diphosphate <=> Geranylgeranyl diphosphate. trans,trans-Farnesyl diphosphate + Isopentenyl diphosphate <=> Diphosphate + Geranylgeranyl diphosphate (R02061, EC 2.5.1.29). Catalysed by geranylgeranyl diphosphate synthase, type III: CNI00090.

Heme biosynthesis, plants and bacteria, glutamate => heme (module M00121, partly present):
1. L-Glutamate <=> L-Glutamyl-tRNA(Glu). tRNA(Glu) + L-Glutamate + ATP <=> L-Glutamyl-tRNA(Glu) + Diphosphate + AMP (R05578, EC 6.1.1.17). Catalysed by glutamyl-tRNA synthetase: CNF00070, CNK01030.
2. L-Glutamyl-tRNA(Glu) <=> (S)-4-Amino-5-oxopentanoate. Reaction R04109. No gene is listed for this step.
3. (S)-4-Amino-5-oxopentanoate <=> 5-Aminolevulinate. 5-Aminolevulinate <=> (S)-4-Amino-5-oxopentanoate (R02272, EC 5.4.3.8). Catalysed by glutamate-1-semialdehyde 2,1-aminomutase: CNF01050.
4. 5-Aminolevulinate <=> Porphobilinogen. Reaction R00036 (CNA03580), as in step 2 of module M00868.
5. Porphobilinogen <=> Hydroxymethylbilane. Reaction R00084 (CNC02250), as in step 3 of module M00868.
6. Hydroxymethylbilane <=> Uroporphyrinogen III. Reaction R03165 (CNK02510), as in step 4 of module M00868.
7. Uroporphyrinogen III <=> Coproporphyrinogen III. Reaction R03197 (CNB00030), as in step 5 of module M00868.
8. Coproporphyrinogen III <=> Protoporphyrinogen IX. Reaction R03220 (CNE00980), as in step 6 of module M00868.
9. Protoporphyrinogen IX <=> Protoporphyrin. Reaction R03222 (CNG03820), as in step 7 of module M00868.
10. Protoporphyrin <=> Heme. Reaction R00310 (CNF01700), as in step 8 of module M00868.

Photorespiration (module M00532, partly present):
1. D-Ribulose 1,5-bisphosphate <=> 2-Phosphoglycolate + 3-Phospho-D-glycerate. Reaction R03140. No gene is listed for this step.
2. 2-Phosphoglycolate <=> Glycolate. Reaction R01334. No gene is listed for this step.
3. Glycolate + Oxygen <=> Glyoxylate + Hydrogen peroxide (R00475, EC 1.1.3.15). Catalysed by (S)-2-hydroxy-acid oxidase: CND02080.
4. Hydrogen peroxide <=> Oxygen. 2 Hydrogen peroxide <=> Oxygen + 2 H2O (R00009, EC 1.11.1.6). Catalysed by catalase: CNA05600, CNH03740, CNL03740, CNL06020, CNL06340.
5. From the product of step 3: Glyoxylate + L-Glutamate <=> 2-Oxoglutarate + Glycine. Glycine + 2-Oxoglutarate <=> Glyoxylate + L-Glutamate (R00372, EC 2.6.1.44). Catalysed by alanine-glyoxylate transaminase / serine-glyoxylate transaminase / serine-pyruvate transaminase: CNL05470.
- Alternative to step 5: Glyoxylate => Glycine. L-Alanine + Glyoxylate <=> Pyruvate + Glycine (R00369, EC 2.6.1.44). Catalysed by alanine-glyoxylate transaminase / serine-glyoxylate transaminase / serine-pyruvate transaminase: CNL05470.
6. Glycine <=> L-Serine. 5,10-Methylenetetrahydrofolate + Glycine + H2O <=> Tetrahydrofolate + L-Serine (R00945, EC 2.1.2.1). Catalysed by glycine hydroxymethyltransferase: CNJ00410.
7. L-Serine + Glyoxylate <=> Hydroxypyruvate + Glycine (R00588, EC 2.6.1.45). Catalysed by alanine-glyoxylate transaminase / serine-glyoxylate transaminase / serine-pyruvate transaminase: CNL05470.
8. Hydroxypyruvate <=> D-Glycerate. D-Glycerate + NAD+ <=> Hydroxypyruvate + NADH + H+ (R01388, EC 1.1.1.26, 1.1.1.81). Catalysed by glyoxylate reductase: CNA08130, CNC02850; glyoxylate/hydroxypyruvate reductase: CNC02760. Alternatively: D-Glycerate + NADP+ <=> Hydroxypyruvate + NADPH + H+ (R01392, EC 1.1.1.79, 1.1.1.81). Catalysed by glyoxylate/hydroxypyruvate reductase: CNC02760.
9. D-Glycerate <=> 3-Phospho-D-glycerate. ATP + D-Glycerate <=> ADP + 3-Phospho-D-glycerate (R01514, EC 2.7.1.31). Catalysed by D-glycerate 3-kinase: CNI00210.
10. From the product of step 7: Glycine <=> Ammonia. Glycine + Tetrahydrofolate + NAD+ <=> 5,10-Methylenetetrahydrofolate + Ammonia + CO2 + NADH + H+ (R01221, EC 1.4.1.27). Catalysed by glycine cleavage system P protein (glycine dehydrogenase): CNC01070; dihydrolipoyl dehydrogenase: CND05840; glycine cleavage system T protein (aminomethyltransferase): CNC04350; glycine cleavage system H protein: CNN00460.

Siroheme biosynthesis, glutamyl-tRNA => siroheme (module M00846, partly present):
1. L-Glutamyl-tRNA(Glu) <=> (S)-4-Amino-5-oxopentanoate. Reaction R04109. No gene is listed for this step.
2. (S)-4-Amino-5-oxopentanoate <=> 5-Aminolevulinate. Reaction R02272 (CNF01050), as in step 3 of module M00121.
3. 5-Aminolevulinate <=> Porphobilinogen. Reaction R00036 (CNA03580), as in step 2 of module M00868.
4. Porphobilinogen <=> Hydroxymethylbilane. Reaction R00084 (CNC02250), as in step 3 of module M00868.
5. Hydroxymethylbilane <=> Uroporphyrinogen III. Reaction R03165 (CNK02510), as in step 4 of module M00868.
6. Uroporphyrinogen III <=> Precorrin 2. 2 S-Adenosyl-L-methionine + Uroporphyrinogen III <=> 2 S-Adenosyl-L-homocysteine + Precorrin 2 (R03194, EC 2.1.1.107). Catalysed by uroporphyrin-III C-methyltransferase: CNL06740.
7. Precorrin 2 <=> Sirohydrochlorin. Precorrin 2 + NAD+ <=> Sirohydrochlorin + NADH + H+ (R03947, EC 1.3.1.76). Catalysed by precorrin-2 dehydrogenase / sirohydrochlorin ferrochelatase: CNF00750.
8. Sirohydrochlorin <=> Siroheme. Siroheme + 2 H+ <=> Fe2+ + Sirohydrochlorin (R02864, EC 4.99.1.4). Catalysed by precorrin-2 dehydrogenase / sirohydrochlorin ferrochelatase: CNF00750.

Riboflavin biosynthesis, plants and bacteria, GTP => riboflavin/FMN/FAD (module M00125, partly present):
1. GTP <=> 2,5-Diamino-6-(5-phospho-D-ribosylamino)pyrimidin-4(3H)-one. GTP + 4 H2O <=> Formate + 2,5-Diamino-6-(5-phospho-D-ribosylamino)pyrimidin-4(3H)-one + 2 Orthophosphate (R00425, EC 3.5.4.25). Catalysed by GTP cyclohydrolase II: CNA05500.
2. 2,5-Diamino-6-(5-phospho-D-ribosylamino)pyrimidin-4(3H)-one <=> 5-Amino-6-(5'-phosphoribosylamino)uracil. Reaction R03459. No gene is listed for this step.
3. 5-Amino-6-(5'-phosphoribosylamino)uracil <=> 5-Amino-6-(5'-phospho-D-ribitylamino)uracil. Reaction R03458. No gene is listed for this step.
4. 5-Amino-6-(5'-phospho-D-ribitylamino)uracil <=> 5-Amino-6-(1-D-ribitylamino)uracil. Reaction R07280. No gene is listed for this step.
5. New starting compound: D-Ribulose 5-phosphate <=> L-3,4-Dihydroxybutan-2-one 4-phosphate. D-Ribulose 5-phosphate <=> L-3,4-Dihydroxybutan-2-one 4-phosphate + Formate (R07281, EC 4.1.99.12). Catalysed by 3,4-dihydroxy 2-butanone 4-phosphate synthase: CNE00560.
6. 5-Amino-6-(1-D-ribitylamino)uracil + L-3,4-Dihydroxybutan-2-one 4-phosphate <=> 6,7-Dimethyl-8-(D-ribityl)lumazine. 5-Amino-6-(1-D-ribitylamino)uracil + L-3,4-Dihydroxybutan-2-one 4-phosphate <=> 6,7-Dimethyl-8-(D-ribityl)lumazine + 2 H2O + Orthophosphate (R04457, EC 2.5.1.78). Catalysed by 6,7-dimethyl-8-ribityllumazine synthase: CNF02630.
7. 6,7-Dimethyl-8-(D-ribityl)lumazine <=> Riboflavin. 2 6,7-Dimethyl-8-(D-ribityl)lumazine <=> Riboflavin + 5-Amino-6-(1-D-ribitylamino)uracil (R00066, EC 2.5.1.9). Catalysed by riboflavin synthase: CNC06150.
8. Riboflavin <=> FMN. ATP + Riboflavin <=> ADP + FMN (R00549, EC 2.7.1.26). Catalysed by riboflavin kinase: CNC05850.
9. FMN <=> FAD. ATP + FMN <=> Diphosphate + FAD (R00161, EC 2.7.7.2). Catalysed by FAD synthetase: CNH03810, CNL03810.

C5 isoprenoid biosynthesis, mevalonate pathway (module M00095, partly present):
1. Acetyl-CoA <=> Acetoacetyl-CoA. 2 Acetyl-CoA <=> CoA + Acetoacetyl-CoA (R00238, EC 2.3.1.16, 2.3.1.9). Catalysed by acetyl-CoA C-acetyltransferase: CNC05280; acetyl-CoA acyltransferase 2: CNA05060; acetyl-CoA acyltransferase 1: CNA04700.
2. Acetoacetyl-CoA + Acetyl-CoA <=> (S)-3-Hydroxy-3-methylglutaryl-CoA. (S)-3-Hydroxy-3-methylglutaryl-CoA + CoA <=> Acetyl-CoA + H2O + Acetoacetyl-CoA (R01978, EC 2.3.3.10). Catalysed by hydroxymethylglutaryl-CoA synthase: CNC05080, CNG02670.
3. (S)-3-Hydroxy-3-methylglutaryl-CoA <=> (R)-Mevalonate. (R)-Mevalonate + CoA + 2 NADP+ <=> (S)-3-Hydroxy-3-methylglutaryl-CoA + 2 NADPH + 2 H+ (R02082, EC 1.1.1.34). Catalysed by hydroxymethylglutaryl-CoA reductase (NADPH): CNF04830.
4. (R)-Mevalonate <=> (R)-5-Phosphomevalonate. Reaction R02245. No gene is listed for this step.
5. (R)-5-Phosphomevalonate <=> (R)-5-Diphosphomevalonate. ATP + (R)-5-Phosphomevalonate <=> ADP + (R)-5-Diphosphomevalonate (R03245, EC 2.7.4.2). Catalysed by phosphomevalonate kinase: CNM00100.
6. (R)-5-Diphosphomevalonate <=> Isopentenyl diphosphate. ATP + (R)-5-Diphosphomevalonate <=> ADP + Orthophosphate + Isopentenyl diphosphate + CO2 (R01121, EC 4.1.1.33). Catalysed by diphosphomevalonate decarboxylase: CNL04950.
7. Isopentenyl diphosphate <=> Dimethylallyl diphosphate (R01123, EC 5.3.3.2). Catalysed by isopentenyl-diphosphate Delta-isomerase: CNA02550.

Ornithine-ammonia cycle (module M00978, partly present):
1. Ammonia <=> L-Glutamine. ATP + L-Glutamate + Ammonia <=> ADP + Orthophosphate + L-Glutamine (R00253, EC 6.3.1.2). Catalysed by glutamine synthetase: CNA04370, CNA06870.
2. L-Glutamine <=> Carbamoyl phosphate. 2 ATP + L-Glutamine + HCO3- + H2O <=> 2 ADP + Orthophosphate + L-Glutamate + Carbamoyl phosphate (R00575, EC 6.3.5.5). Catalysed by carbamoyl-phosphate synthase large subunit: CNM01170; carbamoyl-phosphate synthase small subunit: CND01050; carbamoyl-phosphate synthase / aspartate carbamoyltransferase: CNA06000.
3. Carbamoyl phosphate <=> L-Citrulline. Carbamoyl phosphate + L-Ornithine <=> Orthophosphate + L-Citrulline (R01398, EC 2.1.3.3). Catalysed by ornithine carbamoyltransferase: CNC04300.
4. L-Citrulline <=> N-(L-Arginino)succinate. ATP + L-Citrulline + L-Aspartate <=> AMP + Diphosphate + N-(L-Arginino)succinate (R01954, EC 6.3.4.5). Catalysed by argininosuccinate synthase: CND00700.
